One subsystem of reduced_model_S41 (LewisLabUCSD/iCHO3K), a genome-scale metabolic model of an organism or community that the file does not name: 46 reactions and 11 genes.

reaction | equation | compartment | EC | gene rule | PMID
Formiminotetrahydrofolate Cyclodeaminase (Ec 4.3.1.4) | 2 H+ + 5-formiminotetrahydrofolate <=> ammonium + 5,10-methenyltetrahydrofolate | cytosol | 4.3.1.4 | Ftcd | -
methenyltetrahydrofolate cyclohydrolase | h2o + 5,10-methenyltetrahydrofolate <=> H+ + 10-formyltetrahydrofolate | cytosol | 1.5.1.15, 3.5.4.9 | Mthfd1 | -
folylpolyglutamate synthetase (10fthf) | 4 atp c10h12n5o13p3 + 4 l-glutamate(1-) + 10-formyltetrahydrofolate => 4 H+ + 4 phosphate + 4 adp c10h12n5o10p2 + 10-formyltetrahydrofolate-[glu](5) | cytosol | - | Fpgs | -
folylpolyglutamate synthetase (10fthf) | atp c10h12n5o13p3 + l-glutamate(1-) + 10-formyltetrahydrofolate-[glu](5) => H+ + phosphate + adp c10h12n5o10p2 + 10-formyltetrahydrofolate-[glu](6) | cytosol | - | Fpgs | -
folylpolyglutamate synthetase (10fthf) | atp c10h12n5o13p3 + l-glutamate(1-) + 10-formyltetrahydrofolate-[glu](6) => H+ + phosphate + adp c10h12n5o10p2 + 10-formyltetrahydrofolate-[glu](7) | cytosol | - | Fpgs | -
methylenetetrahydrofolate dehydrogenase (NADP) | NADP+ + 5,10-methylenetetrahydrofolate <=> NADPH + 5,10-methenyltetrahydrofolate | cytosol | 1.5.1.5 | Mthfd1 | -
methylenetetrahydrofolate dehydrogenase (NAD) | NAD+ + 5,10-methylenetetrahydrofolate <=> NADH + 5,10-methenyltetrahydrofolate | cytosol | 1.5.1.15 | Mthfd2 or Mthfd1l or LOC100760811 | -
5-formethyltetrahydrofolate cyclo-ligase | atp c10h12n5o13p3 + 5-formyltetrahydrofolate => phosphate + adp c10h12n5o10p2 + 5,10-methenyltetrahydrofolate | cytosol | 6.3.3.2 | Mthfs | -
Gamma-glutamyl hydrolase (10FTHF7GLU), extracellular | h2o + 10-formyltetrahydrofolate-[glu](7) => l-glutamate(1-) + 10-formyltetrahydrofolate-[glu](6) | extracellular space | - | Ggh | -
Gamma-glutamyl hydrolase (10FTHF6GLU), extracellular | h2o + 10-formyltetrahydrofolate-[glu](6) => l-glutamate(1-) + 10-formyltetrahydrofolate-[glu](5) | extracellular space | - | Ggh | -
Gamma-glutamyl hydrolase (10FTHF5GLU), extracellular | 4 h2o + 10-formyltetrahydrofolate-[glu](5) => 4 l-glutamate(1-) + 10-formyltetrahydrofolate | extracellular space | - | Ggh | -
Gamma-glutamyl hydrolase (10FTHF7GLU), lysosomal | h2o + 10-formyltetrahydrofolate-[glu](7) => l-glutamate(1-) + 10-formyltetrahydrofolate-[glu](6) | lysosome | - | Ggh | -
Gamma-glutamyl hydrolase (10FTHF6GLU), lysosomal | h2o + 10-formyltetrahydrofolate-[glu](6) => l-glutamate(1-) + 10-formyltetrahydrofolate-[glu](5) | lysosome | - | Ggh | -
Gamma-glutamyl hydrolase (10FTHF5GLU), lysosomal | 4 h2o + 10-formyltetrahydrofolate-[glu](5) => 4 l-glutamate(1-) + 10-formyltetrahydrofolate | lysosome | - | Ggh | -
Gamma-glutamyl hydrolase (7DHF), extracellular | h2o + heptaglutamyl folate (dhf) => l-glutamate(1-) + haxglutamyl folate (dhf) | extracellular space | - | Ggh | -
Gamma-glutamyl hydrolase (6DHF), extracellular | h2o + haxglutamyl folate (dhf) => l-glutamate(1-) + pentaglutamyl folate (dhf) | extracellular space | - | Ggh | -
Gamma-glutamyl hydrolase (5DHF), extracellular | 4 h2o + pentaglutamyl folate (dhf) => 4 l-glutamate(1-) + 7,8-dihydrofolate | extracellular space | - | Ggh | -
Gamma-glutamyl hydrolase (7DHF), lysosomal | h2o + heptaglutamyl folate (dhf) => l-glutamate(1-) + haxglutamyl folate (dhf) | lysosome | - | Ggh | -
Gamma-glutamyl hydrolase (6DHF), lysosomal | h2o + haxglutamyl folate (dhf) => l-glutamate(1-) + pentaglutamyl folate (dhf) | lysosome | - | Ggh | -
Gamma-glutamyl hydrolase (5DHF), lysosomal | 4 h2o + pentaglutamyl folate (dhf) => 4 l-glutamate(1-) + 7,8-dihydrofolate | lysosome | - | Ggh | -
Gamma-glutamyl hydrolase (7THF), extracellular | h2o + heptaglutamyl folate (thf) => l-glutamate(1-) + hexaglutamyl folate (thf) | extracellular space | - | Ggh | -
Gamma-glutamyl hydrolase (6THF), extracellular | h2o + hexaglutamyl folate (thf) => l-glutamate(1-) + pentaglutamyl folate (thf) | extracellular space | - | Ggh | -
Gamma-glutamyl hydrolase (5THF), extracellular | 4 h2o + pentaglutamyl folate (thf) => 4 l-glutamate(1-) + 5,6,7,8-tetrahydrofolate | extracellular space | - | Ggh | -
Gamma-glutamyl hydrolase (7THF), lysosomal | h2o + heptaglutamyl folate (thf) => l-glutamate(1-) + hexaglutamyl folate (thf) | lysosome | - | Ggh | -
Gamma-glutamyl hydrolase (6THF), lysosomal | h2o + hexaglutamyl folate (thf) => l-glutamate(1-) + pentaglutamyl folate (thf) | lysosome | - | Ggh | -
Gamma-glutamyl hydrolase (5THF), lysosomal | 4 h2o + pentaglutamyl folate (thf) => 4 l-glutamate(1-) + 5,6,7,8-tetrahydrofolate | lysosome | - | Ggh | -
methylenetetrahydrofolate dehydrogenase (NAD), mitochondrial | NAD+ + 5,10-methylenetetrahydrofolate <=> NADH + 5,10-methenyltetrahydrofolate | mitochondrion | 1.5.1.15 | Mthfd2 or LOC100760811 | -
methenyltetrahydrifikate cyclohydrolase, mitochondrial | h2o + 5,10-methenyltetrahydrofolate <=> H+ + 10-formyltetrahydrofolate | mitochondrion | 1.5.1.15, 3.5.4.9 | Mthfd2 or Mthfd1l or LOC100760811 | -
formyltetrahydrofolate dehydrogenase, mitochondrial | h2o + NADP+ + 10-formyltetrahydrofolate => H+ + co2 + NADPH + 5,6,7,8-tetrahydrofolate | mitochondrion | - | Aldh1l2 | -
dihydrofolate reductase, mitochondrial | H+ + NADPH + 7,8-dihydrofolate <=> NADP+ + 5,6,7,8-tetrahydrofolate | mitochondrion | - | Dhfr | -
dihydrofolate reductase, NAD | H+ + NADH + 7,8-dihydrofolate <=> NAD+ + 5,6,7,8-tetrahydrofolate | mitochondrion | - | Dhfr | -
formate-tetrahydrofolate ligase, mitochondrial | atp c10h12n5o13p3 + 5,6,7,8-tetrahydrofolate + formate => adp c10h12n5o10p2 + phosphate + 10-formyltetrahydrofolate | mitochondrion | - | Mthfd1l | -
methylenetetrahydrofolate dehydrogenase (NADP), mitochondrial | NADP+ + 5,10-methylenetetrahydrofolate <=> NADPH + 5,10-methenyltetrahydrofolate | mitochondrion | 1.5.1.5 | Mthfd2 or Mthfd1l or LOC100760811 | -
5,10-methylenetetrahydrofolatereductase (NADPH) | 2 H+ + NADPH + 5,10-methylenetetrahydrofolate => NADP+ + 5-methyltetrahydrofolate | cytosol | 1.5.1.20 | Mthfr | -
Dihydrofolate:NADP+ oxidoreductase One carbon pool by folate / Folate biosynthesis EC:1.5.1.3 | NADPH + folate => NADP+ + 7,8-dihydrofolate | mitochondrion | 1.5.1.3 | Dhfr | -
dihydrofolate reductase | H+ + NADPH + 7,8-dihydrofolate <=> NADP+ + 5,6,7,8-tetrahydrofolate | cytosol | 1.5.1.3 | Dhfr | -
folylpolyglutamate synthetase | 4 atp c10h12n5o13p3 + 4 l-glutamate(1-) + 5,6,7,8-tetrahydrofolate => 4 H+ + 4 phosphate + 4 adp c10h12n5o10p2 + pentaglutamyl folate (thf) | cytosol | - | Fpgs | -
folylpolyglutamate synthetase | atp c10h12n5o13p3 + l-glutamate(1-) + pentaglutamyl folate (thf) => H+ + phosphate + adp c10h12n5o10p2 + hexaglutamyl folate (thf) | cytosol | - | Fpgs | -
folylpolyglutamate synthetase | atp c10h12n5o13p3 + l-glutamate(1-) + hexaglutamyl folate (thf) => H+ + phosphate + adp c10h12n5o10p2 + heptaglutamyl folate (thf) | cytosol | - | Fpgs | -
Formate-tetrahydrofolate ligase | atp c10h12n5o13p3 + formate + 5,6,7,8-tetrahydrofolate => phosphate + adp c10h12n5o10p2 + 10-formyltetrahydrofolate | cytosol | - | Mthfd1 | -
5,6,7,8-Tetrahydrofolate:NAD+ oxidoreductase One carbon pool by folate EC:1.5.1.3 | H+ + NADH + 7,8-dihydrofolate => NAD+ + 5,6,7,8-tetrahydrofolate | cytosol | 1.5.1.3 | Dhfr | -
folate reductase | NADPH + folate => NADP+ + 7,8-dihydrofolate | cytosol | 1.5.1.3 | Dhfr | -
folylpolyglutamate synthetase (DHF) | 4 atp c10h12n5o13p3 + 4 l-glutamate(1-) + 7,8-dihydrofolate => 4 H+ + 4 phosphate + 4 adp c10h12n5o10p2 + pentaglutamyl folate (dhf) | cytosol | - | Fpgs | -
folylpolyglutamate synthetase (DHF) | atp c10h12n5o13p3 + l-glutamate(1-) + pentaglutamyl folate (dhf) => H+ + phosphate + adp c10h12n5o10p2 + haxglutamyl folate (dhf) | cytosol | - | Fpgs | -
folylpolyglutamate synthetase (DHF) | atp c10h12n5o13p3 + l-glutamate(1-) + haxglutamyl folate (dhf) => H+ + phosphate + adp c10h12n5o10p2 + heptaglutamyl folate (dhf) | cytosol | - | Fpgs | -
Dihydrofolate:NAD+ oxidoreductase Folate biosynthesis EC:1.5.1.3 | NAD+ + 7,8-dihydrofolate <=> NADH + folate | cytosol | 1.5.1.3 | Dhfr | -

Subsystem: FOLATE METABOLISM